Riboflavin metabolism in Syntrophothermus lipocalidus (strain DSM 12680 / TGB-C1)
Subsystem of Path2Models BMID000000141397, a genome-scale metabolic model of Syntrophothermus lipocalidus (strain DSM 12680 / TGB-C1). It holds 12 reactions and 13 genes.
The model assigns no subsystems; reactions are grouped by the KEGG pathway of their KEGG reaction, so a group may be only a fragment of its pathway. Arrows are two-way because the pipeline did not curate directions.

- H(+) + ATP + flavin mononucleotide <-> diphosphate(3-) + FAD in the intracellular. ATP:FMN adenylyltransferase (EC 2.7.7.2), encoded by Slip_1007 or MetaCyc_GHUR_1026_MONOMER.
- 3 H2O + GTP <-> 2 H(+) + diphosphate(3-) + formate + 2,5-diamino-4-hydroxy-6-(5-phosphonatoribosylamino)pyrimidine(3-) in the intracellular. GTP 7,8-8,9-dihydrolase (diphosphate-forming) (EC 3.5.4.25), encoded by Slip_0871 or MetaCyc_GHUR_890_MONOMER.
- H(+) + H2O + 2,5-diamino-4-hydroxy-6-(5-phosphonatoribosylamino)pyrimidine(3-) <-> NH4(+) + 5-amino-6-(5-phospho-D-ribosylamino)uracil in the intracellular. 2,5-Diamino-6-hydroxy-4-(5-phosphoribosylamino)-pyrimidine 2-aminohydrolase (EC 3.5.4.26), encoded by Slip_0869 or MetaCyc_GHUR_888_MONOMER.
- H(+) + 5-amino-6-(5-phospho-D-ribosylamino)uracil + NADPH <-> 5-amino-6-(5-phospho-D-ribitylamino)uracil + NADP(+) in the intracellular. 5-amino-6-(5-phosphoribitylamino)uracil:NADP+ 1'-oxidoreductase (EC 1.1.1.193), encoded by Slip_0869 or MetaCyc_GHUR_888_MONOMER.
- 5-amino-6-(D-ribitylamino)uracil + phosphate <-> 5-amino-6-(5-phospho-D-ribitylamino)uracil + H2O in the intracellular. R07280 (EC 3.1.3.-), no gene assigned.
- 2 H(+) + flavin mononucleotide + NADPH <-> FMNH2 + NADP(+) in the intracellular. FMNH2:NADP+ oxidoreductase (EC 1.5.1.-, 1.5.1.29, 1.5.1.38, 1.5.1.39), encoded by MetaCyc_GHUR_1659_MONOMER.
- 2 H(+) + NADH(2-) + flavin mononucleotide <-> FMNH2 + NAD(+) in the intracellular. FMNH2:NAD+ oxidoreductase (EC 1.5.1.-, 1.5.1.29, 1.5.1.39, 1.5.1.41, 1.5.1.42), encoded by MetaCyc_GHUR_1396_MONOMER or MetaCyc_GHUR_2111_MONOMER.
- H(+) + 1-deoxy-L-glycero-tetrulose 4-phosphate + formate <-> D-ribulose 5-phosphate(2-) in the intracellular. D-ribulose 5-phosphate formate-lyase (L-3,4-dihydroxybutan-2-one 4-phosphate-forming) (EC 4.1.99.12), encoded by Slip_0871 or MetaCyc_GHUR_890_MONOMER.
- H(+) + flavin mononucleotide + ADP <-> riboflavin + ATP in the intracellular. ATP:riboflavin 5'-phosphotransferase (EC 2.7.1.26), encoded by Slip_1007 or MetaCyc_GHUR_1026_MONOMER.
- H(+) + riboflavin + 5-amino-6-(D-ribitylamino)uracil <-> H(+) + 2 6,7-dimethyl-8-(1-D-ribityl)lumazine in the intracellular. 6,7-Dimethyl-8-(1-D-ribityl)lumazine:6,7-dimethyl-8-(1-D-ribityl)lumazine 2,3-butanediyltransferase (EC 2.5.1.9), encoded by Slip_0870 or MetaCyc_GHUR_889_MONOMER or MetaCyc_GHUR_891_MONOMER.
- H(+) + 6,7-dimethyl-8-(1-D-ribityl)lumazine + 2 H2O + phosphate <-> H(+) + 1-deoxy-L-glycero-tetrulose 4-phosphate + 5-amino-6-(D-ribitylamino)uracil in the intracellular. 5-amino-6-(D-ribitylamino)uracil butanedionetransferase (EC 2.5.1.78, 2.5.1.9), encoded by Slip_0872 or MetaCyc_GHUR_891_MONOMER.
- H(+) + CDP + flavin mononucleotide <-> riboflavin + CTP(3-) in the intracellular. CTP:riboflavin 5'-phosphotransferase (EC 2.7.1.161), encoded by Slip_1007.